One subsystem of AGORA2 Acinetobacter baumannii Naval 81, a genome-scale metabolic model of Acinetobacter baumannii Naval 81, version 2.01: 4 reactions and 8 genes.

1. Malonate decarboxylase, EC 4.1.1.89
   Malonate + proton → Acetate + Carbon dioxide  (cytosol)
   Genes: unknown genes and ACINNAV81_RS07585 and ACINNAV81_RS07590 and unknown gene and ACINNAV81_RS07580 and ACINNAV81_RS07570

2. NADPH protein-disulfide oxidoreductase
   Nicotinamide adenine dinucleotide phosphate + Protein dithiol ⇌ proton + Nicotinamide adenine dinucleotide phosphate - reduced + Protein disulfide  (cytosol)
   Genes: ACINNAV81_RS17605

3. Tricarballylate oxidase
   Ubiquinone-8 + Tricarballylate → cis-Aconitate + Ubiquinol-8  (cytosol)
   Genes: ACINNAV81_RS21595 and ACINNAV81_RS21590

4. Peptide-methionine thioredoxin-disulfide S-oxidoreductase
   Water + Peptide-L-methionine + Oxidized thioredoxin ⇌ Peptide-L-methionine (R)-S-oxide + Reduced thioredoxin  (cytosol)
   Genes: ACINNAV81_RS07775

Genes: ACINNAV81_RS07585, ACINNAV81_RS07590, ACINNAV81_RS07580, ACINNAV81_RS07570, ACINNAV81_RS17605, ACINNAV81_RS21595, ACINNAV81_RS21590, ACINNAV81_RS07775

Subsystem: Others